One subsystem of Mada85 (Talon-Jost/SynCom), a genome-scale metabolic model of an organism or community that the file does not name: 4 reactions and 5 genes.

1. Ferrocytochrome-c:oxygen oxidoreductase, EC 1.9.3.1
   4 H+ + O2 + 4 Cytochrome c2+ -> 2 H2O + 4 Cytochrome c3+  (cytosol)
   Genes: gnl_DSMZ_unitig_0_quiver_consensus_1369410_1370147 and gnl_DSMZ_unitig_0_quiver_consensus_1370213_1371853 and gnl_DSMZ_unitig_0_quiver_consensus_1379864_1379214

2. Ferrocytochrome c2:oxygen oxidoreductase, EC 1.9.3.1
   8 H+ [cytosol] + O2 [cytosol] + 4 Ferrocytochrome c2 [cytosol] -> 2 H2O [cytosol] + 4 H+ [extracellular space] + 4 Ferricytochrome c2 [cytosol]
   Genes: gnl_DSMZ_unitig_0_quiver_consensus_1370216_1371889 and gnl_DSMZ_unitig_0_quiver_consensus_1371961_1372359 and gnl_DSMZ_unitig_0_quiver_consensus_1379864_1379214

3. cytochrome-c oxidase (H+/e- = 2), EC 1.9.3.1
   6 H+ [cytosol] + 0.5 O2 [cytosol] + 2 Cytochrome c2+ [cytosol] -> H2O [cytosol] + 2 Cytochrome c3+ [cytosol] + 4 H+ [extracellular space]
   Genes: gnl_DSMZ_unitig_0_quiver_consensus_1370216_1371889 and gnl_DSMZ_unitig_0_quiver_consensus_1371961_1372359 and gnl_DSMZ_unitig_0_quiver_consensus_1379864_1379214

4. cytochrome-c oxidase (2 protons translocated), EC 1.9.3.1
   4 H+ [cytosol] + 0.5 O2 [cytosol] + 2 Cytochrome c2+ [cytosol] -> H2O [cytosol] + 2 Cytochrome c3+ [cytosol] + 2 H+ [extracellular space]
   Genes: gnl_DSMZ_unitig_0_quiver_consensus_1370216_1371889 and gnl_DSMZ_unitig_0_quiver_consensus_1371961_1372359 and gnl_DSMZ_unitig_0_quiver_consensus_1379864_1379214

Subsystem: PWY1